Biotin metabolism in Staphylococcus aureus M1223
Subsystem of AGORA2 Staphylococcus aureus M1223, a genome-scale metabolic model of Staphylococcus aureus M1223, version 2.01. It holds 5 reactions and 6 genes.

1. 8-amino-7-oxononanoate synthase, EC 2.3.1.47
   L-alanine + H+ + Pimeloyl-CoA ⇌ 8-Amino-7-oxononanoate + CO2 + CoA  (cytosol)
   MetaNetX MNXR733

2. adenosylmethionine-8-amino-7-oxononanoate transaminase, EC 2.6.1.62
   8-Amino-7-oxononanoate + S-Adenosyl-L-methionine ⇌ S-Adenosyl-4-methylthio-2-oxobutanoate + 7,8-Diaminononanoate  (cytosol)
   Genes: 1169268.3.264.peg
   MetaNetX MNXR700

3. dethiobiotin synthase, EC 6.3.3.3
   ATP + CO2 + 7,8-Diaminononanoate → ADP + Dethiobiotin + 3 H+ + phosphate  (cytosol)
   Genes: 1169268.3.265.peg
   MetaNetX MNXR1455

4. Biotin synthase, EC 2.8.1.6
   S-Adenosyl-L-methionine + Dethiobiotin + Sulfur → Biotin + 5-Deoxyadenosine + H+ + L-methionine  (cytosol)
   Genes: 1169268.3.263.peg
   MetaNetX MNXR81823

5. biotin-carboxyl-carrier-protein:carbon-dioxide ligase (ADP-forming)
   Holocarboxylase (biotin covalent bound to Lys residue of apoC) + ATP + Bicarbonate → ADP + Carboxybiotin-carboxyl-carrier protein + H+ + phosphate  (cytosol)
   Genes: unknown gene and WWA_RS14825 and WWA_RS14190 and WWA_RS14830